Gut microbiome atlas model msp_0203: Nicotinate and nicotinamide metabolism
Organism: Negativibacillus massiliensis (metagenomic species pangenome msp_0203)
15 reactions.
The model file names no subsystems; reactions are grouped by the subsystem or pathway that their identifiers have in BiGG, VMH, KEGG or MetaCyc, so a group may be only a fragment of its pathway.

reaction | equation | compartment | EC | gene rule | PMID
rxn00077: ATP:NAD+ 2'-phosphotransferase | ATP + NAD -> NADP + ADP | cytosol | 2.7.1.23 | - | -
rxn02523: Pyrazinamidase | H2O + Maleamate -> NH3 + Maleate | cytosol | 3.5.1.- | - | -
rxn02988: quinolinate synthase | Glycerone-phosphate + Iminoaspartate -> 2 H2O + Phosphate + H+ + Quinolinate | cytosol | 2.5.1.72 | - | -
rxn00105: ATP:nicotinamide-nucleotide adenylyltransferase | ATP + Nicotinamide ribonucleotide <-> NAD + PPi | cytosol | 2.7.7.1, 2.7.7.18 | - | -
rxn00138: Deamino-NAD+:ammonia ligase (AMP-forming) | ATP + NH3 + Deamido-NAD -> NAD + PPi + AMP | cytosol | 6.3.1.5 | - | -
rxn00190: Deamido-NAD+:L-glutamine amido-ligase (AMP-forming) | H2O + ATP + L-Glutamine + Deamido-NAD -> NAD + PPi + AMP + L-Glutamate | cytosol | 6.3.5.1 | - | -
rxn00938: Nicotinamide amidohydrolase | H2O + Nicotinamide -> NH3 + Niacin | cytosol | 3.5.1.19 | - | -
rxn01265: Nicotinate D-ribonucleotide:pyrophosphate phosphoribosyltransferase | PPi + Nicotinate ribonucleotide <-> H+ + PRPP + Niacin | cytosol | 2.4.2.11 | - | -
rxn01647: Nicotinate D-ribonucleoside:orthophosphate ribosyltransferase | Phosphate + Nicotinate D-ribonucleoside <-> Niacin + Ribose 1-phosphate | cytosol | 2.4.2.1 | - | -
rxn01646: N-Ribosylnicotinamide:orthophosphate ribosyltransferase | Phosphate + N-Ribosylnicotinamide <-> Nicotinamide + Ribose 1-phosphate | cytosol | 2.4.2.1 | - | -
rxn01669: Nicotinamide-D-ribonucleotide amidohydrolase | H2O + Nicotinamide ribonucleotide -> NH3 + Nicotinate ribonucleotide | cytosol | 3.5.1.42 | - | -
rxn02155: ATP:nicotinamide-nucleotide adenylyltransferase | ATP + Nicotinate ribonucleotide <-> PPi + Deamido-NAD | cytosol | 2.7.7.1, 2.7.7.18 | - | -
rxn02400: Nicotinate D-ribonucleotide phosphohydrolase | H2O + Nicotinate ribonucleotide -> Phosphate + H+ + Nicotinate D-ribonucleoside | cytosol | 3.1.3.5 | - | -
rxn01670: Nicotinamide ribonucleotide phosphohydrolase | H2O + Nicotinamide ribonucleotide -> Phosphate + H+ + N-Ribosylnicotinamide | cytosol | 3.1.3.5 | - | -
rxn01671: ATP:N-ribosylnicotinamide 5'-phosphotransferase | ATP + N-Ribosylnicotinamide -> ADP + Nicotinamide ribonucleotide | cytosol | 2.7.1.22 | - | -